# Metabolic pathways - Variovorax paradoxus EPS (part 7 of 9)
KEGG pathway vpe01100
Organism: Variovorax paradoxus EPS (Prokaryotes > Bacteria > Betaproteobacteria > Variovorax)
Derived from the reference map by orthology, which does not show that the pathway is active here.

[Further reactions]
Acetyl phosphate <=> Acetate. Acetyl phosphate + H2O <=> Acetate + Orthophosphate (R00317, EC 3.6.1.7). Catalysed by acylphosphatase: Varpa_5346.
Pyruvate <=> L-Cysteine. L-Cysteine + H2O <=> Hydrogen sulfide + Pyruvate + Ammonia (R00782, EC 4.4.1.13). Catalysed by cysteine-S-conjugate beta-lyase: Varpa_3687, Varpa_4611.
L-Cystine <=> Thiocysteine. L-Cystine + H2O <=> Pyruvate + Ammonia + Thiocysteine (R02408, EC 4.4.1.13). Catalysed by cysteine-S-conjugate beta-lyase: Varpa_3687, Varpa_4611.
L-Cysteate <=> 3-Sulfopyruvate. L-Cysteate + 2-Oxoglutarate <=> 3-Sulfopyruvate + L-Glutamate (R02433, EC 2.6.1.1). Catalysed by aspartate aminotransferase: Varpa_0326.
Pyruvate <=> D-Alanine. D-Alanine + 2-Oxoglutarate <=> Pyruvate + D-Glutamate (R01148, EC 2.6.1.21). Catalysed by D-alanine transaminase: Varpa_5516.
D-Alanine <=> D-Alanyl-D-alanine. ATP + 2 D-Alanine <=> ADP + Orthophosphate + D-Alanyl-D-alanine (R01150, EC 6.3.2.4). Catalysed by D-alanine-D-alanine ligase: Varpa_0981.
Pyruvate <=> D-Alanine. D-Amino acid + Pyruvate <=> 2-Oxo acid + D-Alanine (R01344, EC 2.6.1.21). Catalysed by D-alanine transaminase: Varpa_5516.
Pyruvate <=> Mercaptopyruvate. Mercaptopyruvate + Thioredoxin <=> Hydrogen sulfide + Pyruvate + Thioredoxin disulfide (R03105, EC 2.8.1.2). Catalysed by thiosulfate/3-mercaptopyruvate sulfurtransferase: Varpa_1721, Varpa_2982.
3-Sulfinylpyruvate <=> 3-Sulfino-L-alanine. 3-Sulfino-L-alanine + 2-Oxoglutarate <=> 3-Sulfinylpyruvate + L-Glutamate (R02619, EC 2.6.1.1). Catalysed by aspartate aminotransferase: Varpa_0326.
L-Cysteine + [Enzyme]-cysteine <=> [Enzyme]-S-sulfanylcysteine. [Enzyme]-cysteine + L-Cysteine <=> [Enzyme]-S-sulfanylcysteine + L-Alanine (R07460, EC 2.8.1.7). Catalysed by cysteine desulfurase: Varpa_3749.
Sulfoacetaldehyde <=> Acetyl phosphate. Sulfoacetaldehyde + Orthophosphate <=> Acetyl phosphate + Sulfite (R05651, EC 2.3.3.15). Catalysed by sulfoacetaldehyde acetyltransferase: Varpa_4403.
Taurine <=> Sulfoacetaldehyde. Taurine + H2O + 2 Ferricytochrome c <=> Sulfoacetaldehyde + Ammonia + 2 Ferrocytochrome c + 2 H+ (R01685, EC 1.4.2.-). Catalysed by taurine dehydrogenase small subunit: Varpa_4435; taurine dehydrogenase large subunit: Varpa_4436.
Mercaptopyruvate <=> L-Cysteine. L-Cysteine + 2-Oxoglutarate <=> Mercaptopyruvate + Glutamate (R00896, EC 2.6.1.1). Catalysed by aspartate aminotransferase: Varpa_0326.
Methylglyoxal <=> Hydroxyacetone. Methylglyoxal + NADH + H+ <=> Hydroxyacetone + NAD+ (R10718, EC 1.1.1.-). Catalysed by methylglyoxal reductase: Varpa_0389.
Phosphoenolpyruvate <=> Pyruvate. Nucleoside triphosphate + Pyruvate <=> NDP + Phosphoenolpyruvate (R02320, EC 2.7.1.40). Catalysed by pyruvate kinase: Varpa_5191, Varpa_5821.
Oxaloacetate <=> L-Aspartate. L-Aspartate + H2O + Oxygen <=> Oxaloacetate + Ammonia + Hydrogen peroxide (R00357, EC 1.4.3.16). Catalysed by L-aspartate oxidase: Varpa_4759.
Glycine + Glyoxylate <=> D-erythro-3-Hydroxyaspartate. D-erythro-3-Hydroxyaspartate <=> Glycine + Glyoxylate (R09718, EC 4.1.3.41). Catalysed by 3-hydroxy-D-aspartate aldolase: Varpa_3650.
2-Oxoglutarate <=> Succinyl-CoA. 2-Oxoglutarate + CoA + NAD+ <=> Succinyl-CoA + CO2 + NADH + H+ (R08549, EC 1.2.1.105). Catalysed by 2-oxoglutarate dehydrogenase E1 component: Varpa_3719; dihydrolipoyl dehydrogenase: Varpa_3717, Varpa_3727; 2-oxoglutarate dehydrogenase E2 component (dihydrolipoamide succinyltransferase): Varpa_3718.
D-Glutamate <=> D-Glutamine. D-Glutamine + H2O <=> D-Glutamate + Ammonia (R01579, EC 3.5.1.2, 3.5.1.38). Catalysed by glutaminase: Varpa_0145; glutamin-(asparagin-)ase: Varpa_5398.
(3S)-Citramalyl-CoA <=> (S)-2-Methylmalate. Succinyl-CoA + (S)-2-Methylmalate <=> Succinate + (3S)-Citramalyl-CoA (R03154, EC 2.8.3.22). Catalysed by itaconate CoA-transferase: Varpa_3861.
Succinate semialdehyde <=> 2,4-Dihydroxyhept-2-enedioate. Succinate semialdehyde + Pyruvate <=> 2,4-Dihydroxyhept-2-enedioate (R01647, EC 4.1.2.52). Catalysed by 4-hydroxy-2-oxoheptanedioate aldolase: Varpa_0241.
4-Hydroxybutanoic acid <=> Succinate semialdehyde. 4-Hydroxybutanoic acid + NAD+ <=> Succinate semialdehyde + NADH + H+ (R01644, EC 1.1.1.61). Catalysed by 4-hydroxybutyrate dehydrogenase: Varpa_3110.
2-Methylpropanoyl-CoA <=> 2-Methylprop-2-enoyl-CoA. 2-Methylpropanoyl-CoA + Acceptor <=> 2-Methylprop-2-enoyl-CoA + Reduced acceptor (R02661, EC 1.3.8.1, 1.3.8.7). Catalysed by butyryl-CoA dehydrogenase: Varpa_5371; acyl-CoA dehydrogenase: Varpa_0339, Varpa_1409, Varpa_3299, Varpa_4924, Varpa_5347, Varpa_5751.
2-Methylprop-2-enoyl-CoA <=> (S)-3-Hydroxyisobutyryl-CoA. 2-Methylprop-2-enoyl-CoA + H2O <=> (S)-3-Hydroxyisobutyryl-CoA (R04224, EC 4.2.1.17). Catalysed by enoyl-CoA hydratase: Varpa_5252.
(S)-3-Hydroxyisobutyrate <=> (S)-Methylmalonate semialdehyde. (S)-3-Hydroxyisobutyrate + NAD+ <=> (S)-Methylmalonate semialdehyde + NADH + H+ (R05066, EC 1.1.1.31). Catalysed by 3-hydroxyisobutyrate dehydrogenase: Varpa_2391, Varpa_5476.
(S)-Methylmalonate semialdehyde <=> Propanoyl-CoA. (S)-Methylmalonate semialdehyde + CoA + NAD+ <=> Propanoyl-CoA + CO2 + NADH + H+ (R00935, EC 1.2.1.27). Catalysed by malonate-semialdehyde dehydrogenase (acetylating) / methylmalonate-semialdehyde dehydrogenase: Varpa_0312, Varpa_1741, Varpa_2387.
(S)-Methylmalonate semialdehyde <=> Methylmalonate. (S)-Methylmalonate semialdehyde + NAD+ + H2O <=> Methylmalonate + NADH + H+ (R03869, EC 1.2.1.3). Catalysed by aldehyde dehydrogenase (NAD+): Varpa_0617, Varpa_1084, Varpa_2524, Varpa_4339.
(S)-Methylmalonate semialdehyde <=> L-3-Aminoisobutanoate. L-Alanine + (S)-Methylmalonate semialdehyde <=> Pyruvate + L-3-Aminoisobutanoate (R04187, EC 2.6.1.18). Catalysed by beta-alanine--pyruvate transaminase: Varpa_1742, Varpa_5449.
(9Z,12Z,15Z)-Octadecatrienoic acid <=> Phosphatidylcholine. Phosphatidylcholine + H2O <=> 1-Acyl-sn-glycero-3-phosphocholine + (9Z,12Z,15Z)-Octadecatrienoic acid (R07859, EC 3.1.1.4). Catalysed by phospholipase A1/A2: Varpa_0738.
(9Z,12Z,15Z)-Octadecatrienoic acid <=> Phosphatidylcholine. Phosphatidylcholine + H2O <=> 2-Acyl-sn-glycero-3-phosphocholine + (9Z,12Z,15Z)-Octadecatrienoic acid (R07860, EC 3.1.1.32). Catalysed by phospholipase A1/A2: Varpa_0738.
D-Phenylalanine <=> Phenylpyruvate. D-Phenylalanine + H2O + Quinone <=> Phenylpyruvate + Ammonia + Hydroquinone (R01374, EC 1.4.5.1). Catalysed by D-amino-acid dehydrogenase: Varpa_0770, Varpa_1692, Varpa_3329, Varpa_3597, Varpa_4249, Varpa_4596.
Phenylpyruvate <=> 2-Hydroxyphenylacetate. Phenylpyruvate + Oxygen <=> 2-Hydroxyphenylacetate + CO2 (R01372, EC 1.13.11.27). Catalysed by 4-hydroxyphenylpyruvate dioxygenase: Varpa_5423.
D-Phenylalanine <=> Phenylpyruvate. D-Phenylalanine + 2-Oxoglutarate <=> Phenylpyruvate + D-Glutamate (R01582, EC 2.6.1.21). Catalysed by D-alanine transaminase: Varpa_5516.
2-Phenylacetamide <=> Phenylacetic acid. 2-Phenylacetamide + H2O <=> Phenylacetic acid + Ammonia (R02540, EC 3.5.1.4). Catalysed by amidase: Varpa_0141, Varpa_0849, Varpa_0889, Varpa_2394, Varpa_4952.
Phenylacetic acid <=> Phenylacetaldehyde. Phenylacetaldehyde + NAD+ + H2O <=> Phenylacetic acid + NADH + H+ (R02536, EC 1.2.1.39). Catalysed by phenylacetaldehyde dehydrogenase: Varpa_3810.
Benzene-1,2,4-triol <=> 2-Maleylacetate. Benzene-1,2,4-triol + Oxygen <=> 2-Maleylacetate (R03891, EC 1.13.11.37). Catalysed by hydroxyquinol 1,2-dioxygenase: Varpa_5077, Varpa_5342.
Benzene-1,2,4-triol <=> 3-Hydroxy-cis,cis-muconate. Benzene-1,2,4-triol + Oxygen <=> 3-Hydroxy-cis,cis-muconate (R04061, EC 1.13.11.37). Catalysed by hydroxyquinol 1,2-dioxygenase: Varpa_5077, Varpa_5342.
2,5-Dihydroxybenzoate <=> Maleylpyruvate. 2,5-Dihydroxybenzoate + Oxygen <=> Maleylpyruvate (R02656, EC 1.13.11.4). Catalysed by gentisate 1,2-dioxygenase: Varpa_0368.
3-Fumarylpyruvate <=> Fumarate + Pyruvate. 3-Fumarylpyruvate + H2O <=> Fumarate + Pyruvate (R01085, EC 3.7.1.20). Catalysed by fumarylpyruvate hydrolase: Varpa_0369, Varpa_0721, Varpa_3873.
L-Phenylalanine <=> 2-Phenylacetamide. L-Phenylalanine + Oxygen <=> 2-Phenylacetamide + CO2 (R00698, EC 1.11.1.21). Catalysed by catalase-peroxidase: Varpa_4634.
L-Phenylalanine <=> L-Tyrosine. Tetrahydrobiopterin + L-Phenylalanine + Oxygen <=> Dihydrobiopterin + L-Tyrosine + H2O (R01795, EC 1.14.16.1). Catalysed by phenylalanine-4-hydroxylase: Varpa_5425.
4-Hydroxyphenylacetaldehyde <=> 4-Hydroxyphenylacetate. 4-Hydroxyphenylacetaldehyde + NAD+ + H2O <=> 4-Hydroxyphenylacetate + NADH + H+ (R02695, EC 1.2.1.39). Catalysed by phenylacetaldehyde dehydrogenase: Varpa_3810.
Mandelonitrile <=> Prunasin. Prunasin + H2O <=> Mandelonitrile + D-Glucose (R02558, EC 3.2.1.21). Catalysed by beta-glucosidase: Varpa_3557.
Prunasin <=> Amygdalin. Prunasin + D-Glucose <=> Amygdalin + H2O (R02985, EC 3.2.1.21). Catalysed by beta-glucosidase: Varpa_3557.
Quercetin <=> Isoquercitrin. Isoquercitrin + H2O <=> Quercetin + beta-D-Glucose (R13065, EC 3.2.1.21). Catalysed by beta-glucosidase: Varpa_3557.
Ferulate <=> Feruloyl-CoA. Ferulate + CoA + ATP <=> Feruloyl-CoA + Products of ATP breakdown (R05744, EC 6.2.1.34). Catalysed by trans-feruloyl-CoA synthase: Varpa_0088, Varpa_5066.
4-Coumaryl alcohol <=> p-Hydroxyphenyl lignin (R04007, EC 1.11.1.21). Catalysed by catalase-peroxidase: Varpa_4634.
Coniferyl alcohol <=> Guaiacyl lignin (R02596, EC 1.11.1.21). Catalysed by catalase-peroxidase: Varpa_4634.
Sinapyl alcohol <=> Syringyl lignin (R03919, EC 1.11.1.21). Catalysed by catalase-peroxidase: Varpa_4634.
Itaconate <=> Itaconyl-CoA. ATP + Itaconate + CoA <=> ADP + Orthophosphate + Itaconyl-CoA (R02404, EC 6.2.1.5). Catalysed by succinyl-CoA synthetase alpha subunit: Varpa_5195, Varpa_5914; succinyl-CoA synthetase beta subunit: Varpa_5196, Varpa_5915.
Itaconate <=> Itaconyl-CoA. Succinyl-CoA + Itaconate <=> Succinate + Itaconyl-CoA (R02407, EC 2.8.3.-). Catalysed by itaconate CoA-transferase: Varpa_3861.
D-Fructose 6-phosphate <=> D-Fructose 1,6-bisphosphate. Diphosphate + D-Fructose 6-phosphate <=> Orthophosphate + D-Fructose 1,6-bisphosphate (R00764, EC 2.7.1.90). Catalysed by ATP-dependent phosphofructokinase / diphosphate-dependent phosphofructokinase: Varpa_0462.
D-Ribulose 5-phosphate <=> D-Ribulose. ATP + D-Ribulose <=> ADP + D-Ribulose 5-phosphate (R01526, EC 2.7.1.16). Catalysed by L-ribulokinase: Varpa_2652; ribulokinase: Varpa_0354.
GTP <=> Guanosine 3'-diphosphate 5'-triphosphate. ATP + GTP <=> AMP + Guanosine 3'-diphosphate 5'-triphosphate (R00429, EC 2.7.6.5). Catalysed by GTP pyrophosphokinase: Varpa_3336; GTP diphosphokinase / guanosine-3',5'-bis(diphosphate) 3'-diphosphatase: Varpa_4963.
Guanosine 3'-diphosphate 5'-triphosphate <=> Guanosine 3',5'-bis(diphosphate). Guanosine 3'-diphosphate 5'-triphosphate + H2O <=> Guanosine 3',5'-bis(diphosphate) + Orthophosphate (R03409, EC 3.6.1.11, 3.6.1.40). Catalysed by exopolyphosphatase / guanosine-5'-triphosphate,3'-diphosphate pyrophosphatase: Varpa_2488.
Guanosine 3',5'-bis(diphosphate) <=> GDP. Guanosine 3',5'-bis(diphosphate) + H2O <=> GDP + Diphosphate (R00336, EC 3.1.7.2). Catalysed by GTP diphosphokinase / guanosine-3',5'-bis(diphosphate) 3'-diphosphatase: Varpa_4963; guanosine-3',5'-bis(diphosphate) 3'-pyrophosphohydrolase: Varpa_3130.
GDP <=> GTP. GTP + Pyruvate <=> GDP + Phosphoenolpyruvate (R00430, EC 2.7.1.40). Catalysed by pyruvate kinase: Varpa_5191, Varpa_5821.
GTP <=> 3',5'-Cyclic GMP. GTP <=> 3',5'-Cyclic GMP + Diphosphate (R00434, EC 4.6.1.1). Catalysed by adenylate cyclase: Varpa_0124, Varpa_2608, Varpa_2949, Varpa_5095, Varpa_5910.
Guanosine <=> Guanine. Guanosine + H2O <=> Guanine + D-Ribose (R01677, EC 3.2.2.1). Catalysed by purine nucleosidase: Varpa_0177.
Xanthosine <=> Xanthine. Xanthosine + H2O <=> Xanthine + D-Ribose (R02143, EC 3.2.2.1). Catalysed by purine nucleosidase: Varpa_0177.
Xanthosine 5'-phosphate <=> Xanthosine. Xanthosine 5'-phosphate + H2O <=> Xanthosine + Orthophosphate (R02719, EC 3.1.3.5). Catalysed by 5'-nucleotidase: Varpa_0944, Varpa_1152, Varpa_4335; 5'/3'-nucleotidase: Varpa_2048.
Xanthosine <=> Xanthine. Xanthosine + Orthophosphate <=> Xanthine + alpha-D-Ribose 1-phosphate (R02297, EC 2.4.2.1). Catalysed by purine/pyrimidine-nucleoside phosphorylase: Varpa_4359.
dGTP <=> dGMP. dGTP + H2O <=> dGMP + Diphosphate (R01855, EC 3.6.1.-). Catalysed by XTP/dITP diphosphohydrolase: Varpa_4956.
dGTP <=> Deoxyguanosine. dGTP + H2O <=> Deoxyguanosine + Triphosphate (R01856, EC 3.1.5.1). Catalysed by dGTPase: Varpa_1233.
Deoxyguanosine <=> dGMP. dGMP + H2O <=> Deoxyguanosine + Orthophosphate (R01968, EC 3.1.3.5). Catalysed by 5'-nucleotidase: Varpa_0944, Varpa_1152, Varpa_4335; 5'/3'-nucleotidase: Varpa_2048.
Dihydrofolate <=> Folate. Dihydrofolate + NAD+ <=> Folate + NADH + H+ (R02235, EC 1.5.1.3). Catalysed by dihydrofolate reductase: Varpa_1813.
Folate <=> Tetrahydrofolate. Tetrahydrofolate + 2 NAD+ <=> Folate + 2 NADH + 2 H+ (R00937, EC 1.5.1.3). Catalysed by dihydrofolate reductase: Varpa_1813.
Tetrahydrofolate <=> 10-Formyltetrahydrofolate. 10-Formyltetrahydrofolate + H2O <=> Formate + Tetrahydrofolate (R00944, EC 3.5.1.10). Catalysed by formyltetrahydrofolate deformylase: Varpa_5450.
Folinic acid <=> 5,10-Methenyltetrahydrofolate. ATP + Folinic acid + H+ <=> ADP + Orthophosphate + 5,10-Methenyltetrahydrofolate (R02301, EC 6.3.3.2). Catalysed by 5-formyltetrahydrofolate cyclo-ligase: Varpa_1060.
Tetrahydrofolate <=> 10-Formyltetrahydrofolate. L-Methionyl-tRNA + 10-Formyltetrahydrofolate <=> Tetrahydrofolate + N-Formylmethionyl-tRNA (R03940, EC 2.1.2.9). Catalysed by methionyl-tRNA formyltransferase: Varpa_5832.
Tetrahydrofolate <=> 5,10-Methenyltetrahydrofolate. 5'-Phosphoribosylglycinamide + 5,10-Methenyltetrahydrofolate + H2O <=> 5'-Phosphoribosyl-N-formylglycinamide + Tetrahydrofolate (R04326, EC 2.1.2.2). Catalysed by phosphoribosylglycinamide formyltransferase 1: Varpa_1376.
Folate <=> Tetrahydrofolate. Tetrahydrofolate + 2 NADP+ <=> Folate + 2 NADPH + 2 H+ (R00940, EC 1.5.1.3). Catalysed by dihydrofolate reductase: Varpa_1813.
Dihydrofolate <=> Folate. Dihydrofolate + NADP+ <=> Folate + NADPH + H+ (R02236, EC 1.5.1.3). Catalysed by dihydrofolate reductase: Varpa_1813.
L-Methionine <=> Methanethiol. O-Acetyl-L-homoserine + Methanethiol <=> L-Methionine + Acetate (R00651, EC 2.5.1.49). Catalysed by O-acetylhomoserine (thiol)-lyase: Varpa_1826, Varpa_2675.
Thiosulfate <=> Sulfite. Thiosulfate + Cyanide ion <=> Sulfite + Thiocyanate (R01931, EC 2.8.1.1). Catalysed by thiosulfate/3-mercaptopyruvate sulfurtransferase: Varpa_1721, Varpa_2982.
P1,P4-Bis(5'-adenosyl)tetraphosphate <=> ADP. P1,P4-Bis(5'-adenosyl)tetraphosphate + H2O <=> 2 ADP (R00125, EC 3.6.1.41). Catalysed by bis(5'-nucleosyl)-tetraphosphatase (symmetrical): Varpa_4467.
AMP <=> Adenine. AMP + H2O <=> Adenine + D-Ribose 5-phosphate (R00182, EC 3.2.2.4). Catalysed by AMP nucleosidase: Varpa_5638.
AMP <=> Adenosine. ATP + Adenosine <=> ADP + AMP (R00185, EC 2.7.1.20). Catalysed by adenosine kinase: Varpa_1010.
Adenosine <=> Adenine. Adenosine + H2O <=> Adenine + D-Ribose (R01245, EC 3.2.2.1). Catalysed by purine nucleosidase: Varpa_0177.
Adenosine <=> Adenine. Adenosine + Orthophosphate <=> Adenine + alpha-D-Ribose 1-phosphate (R01561, EC 2.4.2.1). Catalysed by purine-nucleoside/S-methyl-5'-thioadenosine phosphorylase / adenosine deaminase: Varpa_3870; purine/pyrimidine-nucleoside phosphorylase: Varpa_4359.
ATP <=> 3',5'-Cyclic AMP. ATP <=> 3',5'-Cyclic AMP + Diphosphate (R00089, EC 4.6.1.1). Catalysed by adenylate cyclase: Varpa_0124, Varpa_2608, Varpa_2949, Varpa_5095, Varpa_5910.
3',5'-Cyclic AMP <=> AMP. 3',5'-Cyclic AMP + H2O <=> AMP (R00191, EC 3.1.4.53). Catalysed by 3',5'-cyclic-AMP phosphodiesterase: Varpa_1362, Varpa_5263.
dATP <=> dADP. dATP + Pyruvate <=> dADP + Phosphoenolpyruvate (R01138, EC 2.7.1.40). Catalysed by pyruvate kinase: Varpa_5191, Varpa_5821.
dADP <=> dAMP. ATP + dAMP <=> ADP + dADP (R01547, EC 2.7.4.3). Catalysed by adenylate kinase: Varpa_3289.
dAMP <=> Deoxyadenosine. dAMP + H2O <=> Deoxyadenosine + Orthophosphate (R02088, EC 3.1.3.5). Catalysed by 5'-nucleotidase: Varpa_0944, Varpa_1152, Varpa_4335; 5'/3'-nucleotidase: Varpa_2048.
Sulfite <=> Sulfate. Sulfite + Quinone + H2O <=> Sulfate + Hydroquinone (R11487, EC 1.8.5.6). Catalysed by sulfite dehydrogenase (quinone) subunit SoeA: Varpa_4400; sulfite dehydrogenase (quinone) subunit SoeB: Varpa_4399; sulfite dehydrogenase (quinone) subunit SoeC: Varpa_4398.
Dimethyl sulfone <=> Methanesulfonic acid. Dimethyl sulfone + 2 Reduced FMN + 2 Oxygen <=> Methanesulfonic acid + Formaldehyde + 2 FMN + 2 H2O (R10203, EC 1.14.14.35). Catalysed by dimethylsulfone monooxygenase: Varpa_3480.
Methanesulfonic acid <=> Sulfite. Methanesulfonic acid + Reduced FMN + Oxygen <=> FMN + Sulfite + H2O + Formaldehyde (R10206, EC 1.14.14.34, 1.14.14.5). Catalysed by FMN reductase: Varpa_2668, Varpa_3481; alkanesulfonate monooxygenase: Varpa_2671, Varpa_3490, Varpa_4475.
Cob(I)yrinate a,c diamide <=> Adenosyl cobyrinate a,c diamide. Cob(I)yrinate a,c diamide + ATP <=> Adenosyl cobyrinate a,c diamide + Triphosphate (R05220, EC 2.5.1.17). Catalysed by cob(I)alamin adenosyltransferase: Varpa_0059; cob(I)alamin adenosyltransferase: Varpa_3373.
Inosine <=> Hypoxanthine. Inosine + H2O <=> Hypoxanthine + D-Ribose (R01770, EC 3.2.2.1). Catalysed by purine nucleosidase: Varpa_0177.
Hypoxanthine <=> Adenine. Adenine + H2O <=> Hypoxanthine + Ammonia (R01244, EC 3.5.4.2). Catalysed by adenine deaminase: Varpa_4494.
IMP <=> GMP. IMP + Ammonia + NADP+ <=> GMP + NADPH + H+ (R01134, EC 1.7.1.7). Catalysed by GMP reductase: Varpa_1675.
Dimethylallyl diphosphate <=> tRNA containing 6-isopentenyladenosine. Dimethylallyl diphosphate + tRNA adenine <=> Diphosphate + tRNA containing 6-isopentenyladenosine (R01122, EC 2.5.1.75). Catalysed by tRNA dimethylallyltransferase: Varpa_3982.
3-Methyl-2-oxobutanoic acid <=> L-Valine. L-Valine + Pyruvate <=> 3-Methyl-2-oxobutanoic acid + L-Alanine (R01215, EC 2.6.1.66). Catalysed by alanine-synthesizing transaminase: Varpa_2092.
D-Fructose <=> D-Fructose 6-phosphate. ATP + D-Fructose <=> ADP + D-Fructose 6-phosphate (R00760, EC 2.7.1.4). Catalysed by fructokinase: Varpa_1198.
D-Fructose 1-phosphate <=> Glycerone phosphate. D-Fructose 1-phosphate <=> Glycerone phosphate + D-Glyceraldehyde (R02568, EC 4.1.2.13). Catalysed by fructose-bisphosphate aldolase, class I: Varpa_2645; fructose-bisphosphate aldolase, class II: Varpa_5817.
D-Mannose <=> D-Mannose 6-phosphate. Protein N(pi)-phospho-L-histidine + D-Mannose <=> Protein histidine + D-Mannose 6-phosphate (R02630, EC 2.7.1.191). Catalysed by mannose PTS system EIIA component: Varpa_5576.
alpha-D-Glucose <=> beta-D-Glucose (R01602, EC 5.1.3.3). Catalysed by aldose 1-epimerase: Varpa_1108.
beta-D-Glucose <=> beta-D-Glucose 6-phosphate. ATP + beta-D-Glucose <=> ADP + beta-D-Glucose 6-phosphate (R01600, EC 2.7.1.2). Catalysed by glucokinase: Varpa_1046.
CTP <=> CMP. CTP + H2O <=> CMP + Diphosphate (R00515, EC 3.6.1.-). Catalysed by nucleoside triphosphate pyrophosphatase: Varpa_2714.
CMP <=> Cytidine. CMP + H2O <=> Cytidine + Orthophosphate (R00511, EC 3.1.3.5). Catalysed by 5'-nucleotidase: Varpa_0944, Varpa_1152, Varpa_4335; 5'/3'-nucleotidase: Varpa_2048.
Uracil <=> Cytosine. Cytosine + H2O <=> Uracil + Ammonia (R00974, EC 3.5.4.1). Catalysed by cytosine/creatinine deaminase: Varpa_3257, Varpa_5413, Varpa_5860.
Cytidine <=> Cytosine. Cytidine + Orthophosphate <=> Cytosine + alpha-D-Ribose 1-phosphate (R02296, EC 2.4.2.2). Catalysed by purine/pyrimidine-nucleoside phosphorylase: Varpa_4359.
dCTP <=> dUTP. dCTP + H2O <=> dUTP + Ammonia (R02325, EC 3.5.4.13). Catalysed by dCTP deaminase: Varpa_4484.
dUDP <=> dUMP. ATP + dUMP <=> ADP + dUDP (R02098, EC 2.7.4.9). Catalysed by dTMP kinase: Varpa_3103.
(S)-5-Amino-3-oxohexanoic acid <=> L-3-Aminobutyryl-CoA. (S)-5-Amino-3-oxohexanoic acid + Acetyl-CoA <=> L-3-Aminobutyryl-CoA + Acetoacetate (R10564, EC 2.3.1.247). Catalysed by 3-keto-5-aminohexanoate cleavage enzyme: Varpa_0091.
D-Lysine <=> 6-Amino-2-oxohexanoate. D-Lysine + 2-Oxo acid <=> 6-Amino-2-oxohexanoate + D-Amino acid (R02851, EC 2.6.1.21). Catalysed by D-alanine transaminase: Varpa_5516.
D-Serine <=> Pyruvate. D-Serine <=> Pyruvate + Ammonia (R00221, EC 4.3.1.18). Catalysed by D-serine dehydratase: Varpa_1301.
L-Serine <=> 5,10-Methylenetetrahydromethanopterin. L-Serine + 5,6,7,8-Tetrahydromethanopterin <=> 5,10-Methylenetetrahydromethanopterin + Glycine + H2O (R09099, EC 2.1.2.1). Catalysed by glycine hydroxymethyltransferase: Varpa_3514.
D-Glycerate <=> 2-Hydroxy-3-oxopropanoate. D-Glycerate + NAD+ <=> 2-Hydroxy-3-oxopropanoate + NADH + H+ (R01745, EC 1.1.1.60). Catalysed by 2-hydroxy-3-oxopropionate reductase: Varpa_2280, Varpa_4573.
D-Glycerate <=> 2-Hydroxy-3-oxopropanoate. D-Glycerate + NADP+ <=> 2-Hydroxy-3-oxopropanoate + NADPH + H+ (R01747, EC 1.1.1.60). Catalysed by 2-hydroxy-3-oxopropionate reductase: Varpa_2280, Varpa_4573.
N-Acetyl-D-glucosamine <=> N-Acetyl-alpha-D-glucosamine 1-phosphate. N-Acetyl-D-glucosamine + ATP <=> N-Acetyl-alpha-D-glucosamine 1-phosphate + ADP (R08968, EC 2.7.1.162, 2.7.1.-). Catalysed by N-acetylmuramate 1-kinase: Varpa_5997.
Chitobiose <=> N-Acetyl-D-glucosamine. Chitobiose + H2O <=> 2 N-Acetyl-D-glucosamine (R00022, EC 3.2.1.52). Catalysed by beta-N-acetylhexosaminidase: Varpa_0025, Varpa_1548.
Uroporphyrinogen I <=> Coproporphyrinogen I. Uroporphyrinogen I <=> Coproporphyrinogen I + 4 CO2 (R04972, EC 4.1.1.37). Catalysed by uroporphyrinogen decarboxylase: Varpa_0746.
Protoporphyrin <=> Magnesium protoporphyrin. ATP + Protoporphyrin + Magnesium cation + H2O <=> ADP + Orthophosphate + Magnesium protoporphyrin + 2 H+ (R03877, EC 6.6.1.1). Catalysed by magnesium chelatase subunit I: Varpa_3846.
Heme <=> Heme O. Heme + H2O + trans,trans-Farnesyl diphosphate <=> Heme O + Diphosphate (R07411, EC 2.5.1.141). Catalysed by heme o synthase: Varpa_5044.
Heme O <=> Heme A. Heme O + H2O + 2 Acceptor <=> Heme A + 2 Reduced acceptor (R07412, EC 1.17.99.9). Catalysed by heme a synthase: Varpa_5045.
L-Proline <=> Hydroxyproline. L-Proline + 2-Oxoglutarate + Oxygen <=> Hydroxyproline + Succinate + CO2 (R01252, EC 1.14.11.2). Catalysed by prolyl 4-hydroxylase: Varpa_1403, Varpa_4544.
Hydroxyproline <=> L-1-Pyrroline-3-hydroxy-5-carboxylate. Hydroxyproline + NAD+ <=> L-1-Pyrroline-3-hydroxy-5-carboxylate + NADH + H+ (R03291, EC 1.5.1.2). Catalysed by pyrroline-5-carboxylate reductase: Varpa_5774.
Hydroxyproline <=> L-1-Pyrroline-3-hydroxy-5-carboxylate. Hydroxyproline + NADP+ <=> L-1-Pyrroline-3-hydroxy-5-carboxylate + NADPH + H+ (R03293, EC 1.5.1.2). Catalysed by pyrroline-5-carboxylate reductase: Varpa_5774.
alpha-D-Ribose 1-phosphate <=> D-Ribose 5-phosphate (R01057, EC 5.4.2.2). Catalysed by phosphoglucomutase: Varpa_3215.
UMP <=> UTP. UTP + H2O <=> UMP + Diphosphate (R00662, EC 3.6.1.-). Catalysed by nucleoside triphosphate pyrophosphatase: Varpa_2714; UTP pyrophosphatase: Varpa_1550.
UMP <=> Uridine. UMP + H2O <=> Uridine + Orthophosphate (R00963, EC 3.1.3.5). Catalysed by 5'-nucleotidase: Varpa_0944, Varpa_1152, Varpa_4335; 5'/3'-nucleotidase: Varpa_2048.
UMP <=> Uracil. UMP + Diphosphate <=> Uracil + 5-Phospho-alpha-D-ribose 1-diphosphate (R00966, EC 2.4.2.9). Catalysed by uracil phosphoribosyltransferase: Varpa_3247; pyrimidine operon attenuation protein / uracil phosphoribosyltransferase: Varpa_5219.
Riboflavin <=> FMN. FMN + H2O <=> Riboflavin + Orthophosphate (R00548, EC 3.1.3.102). Catalysed by FMN hydrolase / 5-amino-6-(5-phospho-D-ribitylamino)uracil phosphatase: Varpa_3434.
Thiamin diphosphate <=> Thiamin monophosphate. Thiamin diphosphate + H2O <=> Thiamin monophosphate + Orthophosphate (R00615, EC 3.6.1.-). Catalysed by ribosome biogenesis GTPase / thiamine phosphate phosphatase: Varpa_1636.
Thiamin diphosphate <=> Thiamin triphosphate. Thiamin diphosphate + ADP <=> Thiamin triphosphate + AMP (R11319, EC 2.7.4.3). Catalysed by adenylate kinase: Varpa_3289.
1-Phosphatidyl-D-myo-inositol <=> Inositol 1-phosphate. 1-Phosphatidyl-D-myo-inositol + H2O <=> Inositol 1-phosphate + 1,2-Diacyl-sn-glycerol (R03332, EC 3.1.4.3). Catalysed by phospholipase C: Varpa_1146, Varpa_1148, Varpa_1149, Varpa_3499.
Inositol 1-phosphate <=> myo-Inositol. Inositol 1-phosphate + H2O <=> myo-Inositol + Orthophosphate (R01185, EC 3.1.3.25). Catalysed by myo-inositol-1(or 4)-monophosphatase: Varpa_4102.
Menaquinone <=> Menaquinol. Menaquinone + H+ + NADH <=> Menaquinol + NAD+ (R02964, EC 1.6.5.2). Catalysed by NAD(P)H dehydrogenase (quinone): Varpa_3021, Varpa_3819, Varpa_5412, Varpa_5856; NAD(P)H dehydrogenase (quinone): Varpa_3544.
4-Hydroxybenzoate <=> 3,4-Dihydroxybenzoate. 4-Hydroxybenzoate + Oxygen + NADPH + H+ <=> 3,4-Dihydroxybenzoate + NADP+ + H2O (R01298, EC 1.14.13.2). Catalysed by p-hydroxybenzoate 3-monooxygenase: Varpa_2566.
2-Polyprenyl-6-methoxy-1,4-benzoquinone <=> 2-Polyprenyl-3-methyl-6-methoxy-1,4-benzoquinone. 2-Polyprenyl-6-methoxy-1,4-benzoquinone + S-Adenosyl-L-methionine <=> 2-Polyprenyl-3-methyl-6-methoxy-1,4-benzoquinone + S-Adenosyl-L-homocysteine (R08774). Catalysed by demethylmenaquinone methyltransferase / 2-methoxy-6-polyprenyl-1,4-benzoquinol methylase: Varpa_2706, Varpa_4799.
2-Polyprenyl-3-methyl-6-methoxy-1,4-benzoquinone <=> 2-Polyprenyl-3-methyl-5-hydroxy-6-methoxy-1,4-benzoquinone. 2-Polyprenyl-3-methyl-6-methoxy-1,4-benzoquinone + Reduced acceptor + Oxygen <=> 2-Polyprenyl-3-methyl-5-hydroxy-6-methoxy-1,4-benzoquinone + Acceptor + H2O (R08775, EC 1.14.13.-). Catalysed by 3-demethoxyubiquinol 3-hydroxylase: Varpa_1170, Varpa_2627.
Links Ubiquinol and Ubiquinone. 2 Ubiquinol + Oxygen + 4 H+ <=> 2 Ubiquinone + 2 H2O + 4 H+ (R11325, EC 7.1.1.7). Catalysed by cytochrome bd ubiquinol oxidase subunit I: Varpa_3036; cytochrome bd ubiquinol oxidase subunit II: Varpa_3035.
Links Ubiquinol and Ubiquinone. 2 Ubiquinol + Oxygen + 8 H+ <=> 2 Ubiquinone + 2 H2O + 8 H+ (R11335, EC 7.1.1.3). Catalysed by cytochrome o ubiquinol oxidase subunit II: Varpa_4711; cytochrome o ubiquinol oxidase subunit I: Varpa_4712.
meso-2,6-Diaminoheptanedioate <=> UDP-N-acetylmuramoyl-L-alanyl-gamma-D-glutamyl-meso-2,6-diaminopimelate. ATP + UDP-N-acetylmuramoyl-L-alanyl-D-glutamate + meso-2,6-Diaminoheptanedioate <=> ADP + Orthophosphate + UDP-N-acetylmuramoyl-L-alanyl-gamma-D-glutamyl-meso-2,6-diaminopimelate (R02788, EC 6.3.2.13). Catalysed by UDP-N-acetylmuramoyl-L-alanyl-D-glutamate--2,6-diaminopimelate ligase: Varpa_0974.
UDP-N-acetylmuramoyl-L-alanyl-gamma-D-glutamyl-meso-2,6-diaminopimelate <=> UDP-N-acetylmuramoyl-L-alanyl-D-glutamyl-6-carboxy-L-lysyl-D-alanyl-D-alanine. ATP + UDP-N-acetylmuramoyl-L-alanyl-gamma-D-glutamyl-meso-2,6-diaminopimelate + D-Alanyl-D-alanine <=> ADP + Orthophosphate + UDP-N-acetylmuramoyl-L-alanyl-D-glutamyl-6-carboxy-L-lysyl-D-alanyl-D-alanine (R04617, EC 6.3.2.10). Catalysed by UDP-N-acetylmuramoyl-tripeptide--D-alanyl-D-alanine ligase: Varpa_0975.
UDP-N-acetylmuramoyl-L-alanyl-D-glutamyl-6-carboxy-L-lysyl-D-alanyl-D-alanine <=> Undecaprenyl-diphospho-N-acetylmuramoyl-L-alanyl-D-glutamyl-meso-2,6-diaminopimeloyl-D-alanyl-D-alanine. UDP-N-acetylmuramoyl-L-alanyl-D-glutamyl-6-carboxy-L-lysyl-D-alanyl-D-alanine + di-trans,poly-cis-Undecaprenyl phosphate <=> UMP + Undecaprenyl-diphospho-N-acetylmuramoyl-L-alanyl-D-glutamyl-meso-2,6-diaminopimeloyl-D-alanyl-D-alanine (R05630, EC 2.7.8.13). Catalysed by phospho-N-acetylmuramoyl-pentapeptide-transferase: Varpa_0976.
Undecaprenyl-diphospho-N-acetylmuramoyl-L-alanyl-D-glutamyl-meso-2,6-diaminopimeloyl-D-alanyl-D-alanine <=> Undecaprenyl-diphospho-N-acetylmuramoyl-(N-acetylglucosamine)-L-alanyl-D-glutamyl-meso-2,6-diaminopimeloyl-D-alanyl-D-alanine. Undecaprenyl-diphospho-N-acetylmuramoyl-L-alanyl-D-glutamyl-meso-2,6-diaminopimeloyl-D-alanyl-D-alanine + UDP-N-acetyl-alpha-D-glucosamine <=> Undecaprenyl-diphospho-N-acetylmuramoyl-(N-acetylglucosamine)-L-alanyl-D-glutamyl-meso-2,6-diaminopimeloyl-D-alanyl-D-alanine + UDP (R05032, EC 2.4.1.227). Catalysed by UDP-N-acetylglucosamine--N-acetylmuramyl-(pentapeptide) pyrophosphoryl-undecaprenol N-acetylglucosamine transferase: Varpa_0979.
Sucrose <=> D-Glucose + D-Fructose. Sucrose + H2O <=> D-Fructose + D-Glucose (R00801, EC 3.2.1.20). Catalysed by alpha-glucosidase: Varpa_0444.
UDP-glucose <=> alpha,alpha'-Trehalose 6-phosphate. UDP-glucose + alpha-D-Glucose 6-phosphate <=> UDP + alpha,alpha'-Trehalose 6-phosphate (R02737, EC 2.4.1.15). Catalysed by trehalose 6-phosphate synthase: Varpa_1051.
alpha,alpha'-Trehalose 6-phosphate <=> alpha,alpha-Trehalose. alpha,alpha'-Trehalose 6-phosphate + H2O <=> alpha,alpha-Trehalose + Orthophosphate (R02778, EC 3.1.3.12). Catalysed by trehalose 6-phosphate phosphatase: Varpa_1053.
UDP-glucose <=> Cellulose. UDP-glucose + Cellulose <=> UDP + Cellulose (R02889, EC 2.4.1.12). Catalysed by cellulose synthase (UDP-forming): Varpa_3208.
Cellobiose <=> D-Glucose. Cellobiose + H2O <=> 2 D-Glucose (R00306, EC 3.2.1.21). Catalysed by beta-glucosidase: Varpa_3557.
Cellodextrin <=> Cellobiose. Cellodextrin + (n-2) H2O <=> (n-2) D-Glucose + Cellobiose (R02887, EC 3.2.1.21). Catalysed by beta-glucosidase: Varpa_3557.
beta-D-Glucoside <=> D-Glucose. beta-D-Glucoside + H2O <=> D-Glucose + ROH (R03527, EC 3.2.1.21). Catalysed by beta-glucosidase: Varpa_3557.
